Organism: Rattus norvegicus
Category: Metabolic
Propagated by homology from PW020343

Reactions among these elements:
1. Dihydroxyacetone phosphate + NADH => Glycerol 3-phosphate + NAD; catalyst: Glycerol-3-phosphate dehydrogenase [NAD(+)], cytoplasmic
2. Eicosanoyl-CoA + Glycerol 3-phosphate => Coenzyme A + LysoPA(20:0/0:0); catalyst: Glycerol-3-phosphate acyltransferase (Gpat2)
3. LysoPA(20:0/0:0) + Docosahexaenoyl-CoA => Coenzyme A + PA(20:0/22:6(4Z,7Z,10Z,13Z,16Z,19Z)); catalyst: 1-Acyl-sn-glycerol-3-phosphate acyltransferase
4. PA(20:0/22:6(4Z,7Z,10Z,13Z,16Z,19Z)) + Water => DG(20:0/22:6(4Z,7Z,10Z,13Z,16Z,19Z)/0:0) + Phosphate; catalyst: Phosphatidate phosphatase
5. DG(20:0/22:6(4Z,7Z,10Z,13Z,16Z,19Z)/0:0) + Arachidonyl-CoA => TG(20:0/22:6(4Z,7Z,10Z,13Z,16Z,19Z)/20:4(5Z,8Z,11Z,14Z)) + Coenzyme A; catalyst: Diacylglycerol O-acyltransferase

Proteins:
Glycerol-3-phosphate dehydrogenase [NAD(+)], cytoplasmic (Gpd1, Q5I0F4)

Metabolites:
Arachidonyl-CoA; Coenzyme A; DG(20:0/22:6(4Z,7Z,10Z,13Z,16Z,19Z)/0:0); Dihydroxyacetone phosphate; Docosahexaenoyl-CoA; Eicosanoyl-CoA; Glycerol 3-phosphate; Hydrogen Ion; LysoPA(20:0/0:0); NAD; NADH; PA(20:0/22:6(4Z,7Z,10Z,13Z,16Z,19Z)); Phosphate; TG(20:0/22:6(4Z,7Z,10Z,13Z,16Z,19Z)/20:4(5Z,8Z,11Z,14Z)); Water

Description:
A triglyceride (TG, triacylglycerol, TAG, or triacylglyceride) is an ester derived from glycerol and three fatty acids. Triglycerides are the main constituents of body fat in humans and other animals, as well as vegetable fat. They are also present in the blood to enable the bidirectional transference of adipose fat and blood glucose from the liver, and are a major component of human skin oils. (Wikipedia) De novo biosynthesis of triglycerides is also known as the phosphatidic acid pathway, and it is mainly associated with the liver and adipose tissue. All membrane-localized enzymes are coloured dark green in the image. First, dihydroxyacetone phosphate (or glycerone phosphate) from glycolysis is used by the cytosolic enzyme glycerol-3-phosphate dehydrogenase [NAD(+)] to synthesize sn-glycerol 3-phosphate. Second, the mitochondrial outer membrane enzyme glycerol-3-phosphate acyltransferase esterifies an acyl-group to the sn-1 position of sn-glycerol 3-phosphate to form 1-acyl-sn-glycerol 3-phosphate (lysophosphatidic acid or LPA). The next three steps are localized to the endoplasmic reticulum membrane. The enzyme 1-acyl-sn-glycerol-3-phosphate acyltransferase converts LPA into phosphatidic acid (1,2-diacyl-sn-glycerol 3-phosphate) by esterifying an acyl-group to the sn-2 position of the glycerol backbone. Next, magnesium-dependent phosphatidate phosphatase catalyzes the conversion of phosphatidic acid into diacylglycerol. Last, the enzyme diacylglycerol O-acyltransferase synthesizes triacylglycerol from diacylglycerol and a fatty acyl-CoA.

Pathway: De Novo Triacylglycerol Biosynthesis TG(20:0/22:6(4Z,7Z,10Z,13Z,16Z,19Z)/20:4(5Z,8Z,11Z,14Z)) (PW171001)